Pathway: Histidine metabolism - Escherichia coli O145:H28 RM13514 (EHEC)
KEGG pathway ecoo00340
Organism: Escherichia coli O145:H28 RM13514 (EHEC) (Prokaryotes > Bacteria > Enterobacteria > Escherichia)
The steps and any description are KEGG's general ones. This genome's genes are matched to them by orthology.
Class: Metabolism > Amino acid metabolism

[Histidine biosynthesis, PRPP => histidine (module M00026, complete in this genome)]
1. 5-Phospho-alpha-D-ribose 1-diphosphate <=> 1-(5-Phospho-D-ribosyl)-ATP. 1-(5-Phospho-D-ribosyl)-ATP + Diphosphate <=> ATP + 5-Phospho-alpha-D-ribose 1-diphosphate (R01071, EC 2.4.2.17). Catalysed by ATP phosphoribosyltransferase: ECRM13514_2740.
2. 1-(5-Phospho-D-ribosyl)-ATP => Phosphoribosyl-AMP. 1-(5-Phospho-D-ribosyl)-ATP + H2O <=> Phosphoribosyl-AMP + Diphosphate (R04035, EC 3.6.1.31). Catalysed by phosphoribosyl-AMP cyclohydrolase / phosphoribosyl-ATP pyrophosphohydrolase: hisI (ECRM13514_2747).
3. Phosphoribosyl-AMP => 5-(5-Phospho-D-ribosylaminoformimino)-1-(5-phosphoribosyl)-imidazole-4-carboxamide. Phosphoribosyl-AMP + H2O <=> 5-(5-Phospho-D-ribosylaminoformimino)-1-(5-phosphoribosyl)-imidazole-4-carboxamide (R04037, EC 3.5.4.19). Catalysed by phosphoribosyl-AMP cyclohydrolase / phosphoribosyl-ATP pyrophosphohydrolase: hisI.
4. 5-(5-Phospho-D-ribosylaminoformimino)-1-(5-phosphoribosyl)-imidazole-4-carboxamide <=> N-(5'-Phospho-D-1'-ribulosylformimino)-5-amino-1-(5''-phospho-D-ribosyl)-4-imidazolecarboxamide (R04640, EC 5.3.1.16). Catalysed by phosphoribosylformimino-5-aminoimidazole carboxamide ribotide isomerase: hisA (ECRM13514_2745).
5. N-(5'-Phospho-D-1'-ribulosylformimino)-5-amino-1-(5''-phospho-D-ribosyl)-4-imidazolecarboxamide => D-erythro-1-(Imidazol-4-yl)glycerol 3-phosphate. N-(5'-Phospho-D-1'-ribulosylformimino)-5-amino-1-(5''-phospho-D-ribosyl)-4-imidazolecarboxamide + L-Glutamine <=> D-erythro-1-(Imidazol-4-yl)glycerol 3-phosphate + 1-(5'-Phosphoribosyl)-5-amino-4-imidazolecarboxamide + L-Glutamate (R04558, EC 4.3.2.10). Catalysed by imidazole glycerol-phosphate synthase subunit HisF: hisF (ECRM13514_2746), wbeF (ECRM13514_2755); imidazole glycerol-phosphate synthase subunit HisH: hisH (ECRM13514_2744).
6. D-erythro-1-(Imidazol-4-yl)glycerol 3-phosphate => 3-(Imidazol-4-yl)-2-oxopropyl phosphate. D-erythro-1-(Imidazol-4-yl)glycerol 3-phosphate <=> 3-(Imidazol-4-yl)-2-oxopropyl phosphate + H2O (R03457, EC 4.2.1.19). Catalysed by imidazoleglycerol-phosphate dehydratase / histidinol-phosphatase: hisB (ECRM13514_2743).
7. 3-(Imidazol-4-yl)-2-oxopropyl phosphate <=> L-Histidinol phosphate. L-Histidinol phosphate + 2-Oxoglutarate <=> 3-(Imidazol-4-yl)-2-oxopropyl phosphate + L-Glutamate (R03243, EC 2.6.1.9). Catalysed by histidinol-phosphate aminotransferase: hisC (ECRM13514_2742).
8. L-Histidinol phosphate => L-Histidinol. L-Histidinol phosphate + H2O <=> L-Histidinol + Orthophosphate (R03013, EC 3.1.3.15). Catalysed by imidazoleglycerol-phosphate dehydratase / histidinol-phosphatase: hisB.
9. L-Histidinol => L-Histidinal. L-Histidinol + NAD+ <=> L-Histidinal + NADH + H+ (R03012, EC 1.1.1.23). Catalysed by histidinol dehydrogenase: hisD (ECRM13514_2741).
10. L-Histidinal => L-Histidine. L-Histidinal + H2O + NAD+ <=> L-Histidine + NADH + H+ (R01163, EC 1.1.1.23). Catalysed by histidinol dehydrogenase: hisD.

[Further reactions]
L-Glutamate + L-Cysteine => gamma-L-Glutamyl-L-cysteine. ATP + L-Glutamate + L-Cysteine <=> ADP + Orthophosphate + gamma-L-Glutamyl-L-cysteine (R00894, EC 6.3.2.2). Catalysed by glutamate---cysteine ligase: gshA (ECRM13514_3532).

[Modules complete in this genome]
Histidine biosynthesis, PRPP => histidine (M00026)
